# Butanoate metabolism - Flavobacterium sp. WV_118_3
KEGG pathway flr00650
Organism: Flavobacterium sp. WV_118_3 (Prokaryotes > Bacteria > Bacteroidota > Flavobacterium)
Derived from the reference map by orthology, which does not show that the pathway is active here.
Only part of this genome's gene assignments is listed here.
Class: Metabolism > Carbohydrate metabolism

Reactions:
- Pyruvate => (S)-2-Acetolactate. (S)-2-Acetolactate + CO2 <=> 2 Pyruvate (R00226, EC 2.2.1.6). Catalysed by acetolactate synthase I/II/III large subunit: ilvB (ABFU83_07905); acetolactate synthase I/III small subunit: ilvN (ABFU83_07900).
